Biotin metabolism in Acetohalobium arabaticum (strain ATCC 49924 / DSM 5501 / Z-7288)
Subsystem of Path2Models BMID000000140418, a genome-scale metabolic model of Acetohalobium arabaticum (strain ATCC 49924 / DSM 5501 / Z-7288). It holds 11 reactions and 10 genes.
The model assigns no subsystems; reactions are grouped by the KEGG pathway of their KEGG reaction, so a group may be only a fragment of its pathway. Arrows are two-way because the pipeline did not curate directions.

1. Biotinyl-5'-AMP:apo-[carboxylase] ligase (AMP-forming) (MNXR48741_i), EC 6.3.4.10, 6.3.4.11, 6.3.4.15, 6.3.4.9
   H(+) + AMP + Holo-[carboxylase] ⇌ biotinyl-5'-AMP + Apo-[carboxylase]  (intracellular)
   Genes: Acear_0117
   KEGG R05145

2. biotin:CoA ligase (AMP-forming) (MNXR934_i), EC 6.2.1.11, 6.3.4.10, 6.3.4.11, 6.3.4.15, 6.3.4.9
   H(+) + ATP + biotin ⇌ diphosphate(3-) + biotinyl-5'-AMP  (intracellular)
   Genes: Acear_0117
   KEGG R01074

3. dethiobiotin:sulfur sulfurtransferase (MNXR59220_i), EC 2.8.1.6
   2 H(+) + dethiobiotin(1-) + 2 S-adenosyl-L-methionine + 2 e(-) + a sulfur acceptor ⇌ biotin + 2 5'-deoxyadenosine + 2 L-methionine zwitterion  (intracellular)
   Genes: Acear_1903 or Acear_2037
   KEGG R01078

4. 7,8-Diaminononanoate:carbon-dioxide cyclo-ligase (MNXR1455_i), EC 6.3.3.3
   3 H(+) + dethiobiotin(1-) + ADP + phosphate ⇌ 7,8-diaminononanoate cation + CO(2) + ATP  (intracellular)
   Genes: Acear_1902 or MetaCyc_GHPK_1986_MONOMER
   KEGG R03182

5. glutaryl-[acp]-methyl-ester:malonyl-[acyl-carrier protein] C-acyltransferase (decarboxylating) (MNXR61371_i), EC 2.3.1.179, 2.3.1.41
   CO(2) + holo-[acyl-carrier protein] + 3-Ketopimeloyl-[acp] methyl ester ⇌ carboxyacetyl-[acyl-carrier protein] + Glutaryl-[acp] methyl ester  (intracellular)
   Genes: Acear_1019
   KEGG R10119

6. malonyl-[acyl-carrier protein]-methyl-ester:malonyl-[acyl-carrier protein] C-acyltransferase (MNXR61367_i), EC 2.3.1.179, 2.3.1.41
   CO(2) + holo-[acyl-carrier protein] + 3-Ketoglutaryl-[acp] methyl ester ⇌ carboxyacetyl-[acyl-carrier protein] + Malonyl-[acp] methyl ester  (intracellular)
   Genes: Acear_1019
   KEGG R10115

7. S-Adenosyl-L-methionine:8-amino-7-oxononanoate aminotransferase (MNXR700_i), EC 2.6.1.62
   8-amino-7-oxononanoic acid zwitterion + S-adenosyl-L-methionine ⇌ 7,8-diaminononanoate cation + S-adenosyl-4-methylthio-2-oxobutanoate  (intracellular)
   Genes: Acear_1901 or MetaCyc_GHPK_1985_MONOMER
   KEGG R03231

8. 3-hydroxyglutaryl-[acp]-methyl-ester:NADP+ oxidoreductase (MNXR61368_i), EC 1.1.1.100
   H(+) + NADPH + 3-Ketoglutaryl-[acp] methyl ester ⇌ NADP(+) + 3-Hydroxyglutaryl-[acp] methyl ester  (intracellular)
   Genes: Acear_1016
   KEGG R10116

9. 3-hydroxyglutaryl-[acp]-methyl-ester hydro-lyase (MNXR61369_i), EC 4.2.1.59
   H2O + Enoylglutaryl-[acp] methyl ester ⇌ 3-Hydroxyglutaryl-[acp] methyl ester  (intracellular)
   Genes: Acear_2192
   KEGG R10117

10. 3-hydroxypimeloyl-[acp]-methyl-ester:NADP+ oxidoreductase (MNXR61372_i), EC 1.1.1.100
   H(+) + NADPH + 3-Ketopimeloyl-[acp] methyl ester ⇌ NADP(+) + 3-Hydroxypimeloyl-[acp] methyl ester  (intracellular)
   Genes: Acear_1016
   KEGG R10120

11. 3-hydroxypimeloyl-[acp]-methyl-ester hydro-lyase (MNXR61373_i), EC 4.2.1.59
   H2O + Enoylpimeloyl-[acp] methyl ester ⇌ 3-Hydroxypimeloyl-[acp] methyl ester  (intracellular)
   Genes: Acear_2192
   KEGG R10121